SRR9205638.asm1 (Gibbons-Lab/2021_microbiome_course_data): genome-scale metabolic model of an organism or community that the file does not name
File SRR9205638.asm1.xml.gz in the GitHub repository Gibbons-Lab/2021_microbiome_course_data.
Description: This model was built with CarveMe version 1.5.1

The model has 2008 reactions, 1243 metabolites and 519 genes. Metabolites by compartment: cytosol 826, periplasm 215, extracellular space 202.
The model file names no subsystems; reactions are grouped by the subsystem or pathway that their identifiers have in BiGG, VMH, KEGG or MetaCyc, so a group may be only a fragment of its pathway.

Subsystems (reactions, genes):
- Exchange and demand reactions: 195, 0
- Transport, Inner Membrane: 159, 48
- Transport: 106, 55
- Nucleotide Salvage Pathway: 102, 45
- Glycerophospholipid metabolism: 94, 12
- Alternate Carbon Metabolism: 90, 75
- Cofactor and Prosthetic Group Biosynthesis: 87, 75
- PHAs Metabolism: 71, 3
- Transport, Outer Membrane Porin: 67, 2
- Inorganic Ion Transport and Metabolism: 51, 35
- Cell Envelope Biosynthesis: 46, 28
- Nucleotide Metabolism: 46, 18
- Transport, extracellular: 35, 20
- Amino Acid Metabolism: 31, 20
- Glycolysis / Gluconeogenesis: 29, 36
- Reactions with no subsystem: 28, 21
- Purine and Pyrimidine Biosynthesis: 28, 28
- Arginine and proline metabolism: 26, 21
- Transport, Outer Membrane: 24, 7
- Murein Recycling: 23, 10
- Methionine Metabolism: 23, 12
- Oxidative Phosphorylation: 22, 26
- Histidine metabolism: 21, 15
- Pyruvate metabolism: 21, 24
- Valine, leucine, and isoleucine metabolism: 20, 15
- Pyrimidine metabolism: 18, 5
- Tyrosine, Tryptophan, and Phenylalanine Metabolism: 18, 16
- Butanoate metabolism: 17, 12
- Folate Metabolism: 16, 15
- Transport, solvent extrusion: 16, 7
- Threonine and Lysine Metabolism: 16, 21
- Fatty Acid Metabolism: 16, 6
- Cysteine Metabolism: 15, 15
- Cofactor and Prosthetic Group Metabolism: 15, 19
- Glycine and Serine Metabolism: 14, 15
- Membrane Lipid Metabolism: 13, 9
- Amino acids and related molecules: 13, 12
- Citric Acid Cycle: 12, 12
- Pentose phosphate pathway: 12, 10
- Xenobiotic tolerance: 11, 3
- Nucleotides and nucleic acids: 10, 6
- ATP-driven transport: 10, 4
- Starch and sucrose metabolism: 10, 11
- Alanine and Aspartate Metabolism: 9, 10
- Central Metabolism: 8, 12
- Purine metabolism: 8, 5
- Polyprenyl Metabolism: 8, 4
- Glutamate metabolism: 8, 10
- Murein Biosynthesis: 8, 5
- Metabolite Repair: 8, 1
- Lysine biosynthesis: 7, 6
- Glycine, serine and threonine metabolism: 7, 9
- Lipid Metabolism: 7, 4
- Aromatic Compound degradation: 6, 2
- Folate biosynthesis: 6, 3
- NAD Metabolism: 6, 6
- Valine, leucine and isoleucine degradation: 6, 3
- Iron uptake and metabolism: 6, 4
- Lipids: 5, 6
- Fatty Acid Degradation: 5, 6
- Nucleotides: 5, 2
- Nitrogen metabolism: 5, 4
- Methylglyoxal Metabolism: 5, 7
- Fructose and mannose metabolism: 5, 4
- Fatty acid activation: 5, 5
- Carbohydrates and related molecules: 5, 4
- Anaplerotic Reactions: 5, 5
- Pentose and glucuronate interconversions: 4, 2
- Propanoate metabolism: 4, 2
- Selenoamino acid metabolism: 4, 3
- Transport, ABC system: 4, 5
- Alginate biosynthesis: 4, 2
- Pyrimidine catabolism: 4, 2
- Heavy Metal Tolerance: 4, 2
- Redox Metabolism: 4, 4
- Galactose metabolism: 4, 3
- Glyoxylate and dicarboxylate metabolism: 4, 4
- Fatty acid synthesis: 4, 6
- Terpenoid backbone biosynthesis: 4, 3
- Xylan Metabolism: 4, 2
- Carbohydrate Metabolism: 3, 2
- Amino acid metabolism: Valine, Leucine and Isoleucine biosynthesis: 3, 2
- Riboflavin metabolism: 3, 4
- Energy Production and Conversion: 3, 3
- Purine metabolism (De novo): 3, 4
- Secondary transporters: 3, 3
- Alternate Carbon and Nitrogen source, D Amino acids Metabolism: 3, 1
- One carbon pool by folate: 3, 5
- Stickland Reaction: 3, 2
- Channel-type facilitator: 3, 6
- Cell Wall/Membrane/Envelope Metabolism: 3, 3
- TCA cycle: 3, 5
- Pantothenate and CoA biosynthesis: 2, 2
- Sulfur metabolism: 2, 1
- Phenylalanine, tyrosine and tryptophan biosynthesis: 2, 2
- Nicotinate and nicotinamide metabolism: 2, 1
- ROS Detoxification: 2, 3
- Energy Metabolism: 2, 3
- Glucan Metabolism: 2, 2
- Mannan Metabolism: 2, 1
- Biomass and maintenance functions: 2, 2
- Gluconeogenesis: 2, 1
- Aminosugar metabolism: 2, 3
- Alternate Carbon: 1, 1
- Alanine, aspartate and glutamate metabolism: 1, 0
- Urea cycle and metabolism of amino groups: 1, 0
- PHB byosynthesis: 1, 1
- Aminosugars metabolism: 1, 0
- Alternate Carbon, Butanediol Metabolism: 1, 1
- Amino acid metabolism: Cysteine and Methionine metabolism: 1, 1
- IMP Biosynthesis: 1, 2
- Glycerolipid metabolism: 1, 3
- Ubiquinone Biosynthesis: 1, 1
- Cofactor and Prosthetic Group Biosynthesis, Pantothenate and CoA Biosynthesis: 1, 1
- Urea cycle/amino group metabolism: 1, 1
- Cell Envelope Biosynthesis, Cellulose Metabolism: 1, 1
- Other Amino Acid Metabolism: 1, 2
- Other function: 1, 1
- Membrane bioenergetics: 1, 2
- Pyrimidine metabolism (De novo): 1, 0
- Cholesterol metabolism: 1, 3
- Alternate Carbon, Ascorbate and Aldarate Metabolism: 1, 0
- Putative Transporters: 1, 1
- Glyoxylate Metabolism: 1, 1
- Photorespiration/Glyoxylate Degredation: 1, 1
- Glutathione metabolism: 1, 2
- Teichoic acid biosynthesis: 1, 1
- Sulfite metabolism: 1, 0
- Transport of unknown mechanism: 1, 0
- Citrate cycle (TCA cycle): 1, 1
- Fatty acid elongation: 1, 5
- Laminarine Metabolism: 1, 2
- Lysine metabolism: 1, 1
- Cofactor and Prosthetic Group Biosynthesis, Terpenoid backbone biosynthesis: 1, 1
- Inositol phosphate metabolism: 1, 0
- Cofactor biosynthesis: Folate biosynthesis: 1, 2
- beta-Alanine metabolism: 1, 3
- Other: 1, 0
- Nitrite metabolism: 1, 1
- Ubiquinone and other terpenoid-quinone biosynthesis: 1, 0
- Vitamin B6 metabolism: 1, 0
- Aromatic Compounds Degradation, Phenylacetyl CoA Catabolom: 1, 0
- Vitamins and Cofactor Biosynthesis: 1, 1
- CoA Biosynthesis: 1, 1
- Translation: 1, 1
- PEP-dependent transporter: 1, 1
- Glycogen and sucrose metabolism: 1, 1
- Thiamine metabolism: 1, 0
- Tryptophan metabolism: 1, 2
- Peptidoglycan Metabolism: 1, 1
- Coenzymes and prosthetic groups: 1, 0

Biomass reaction Biomass reaction: 0.000223 10-Formyltetrahydrofolate + 0.513689 L-Alanine + 0.000223 S-Adenosyl-L-methionine + 0.295792 L-Arginine + 0.241055 L-Asparagine + 0.241055 L-Aspartate + 54.1248 ATP + 0.005205 Calcium + 0.005205 Chloride + 0.000576 Coenzyme A + 0.0001 Co2+ + 0.133508 CTP + 0.000709 Copper + 0.09158 L-Cysteine + 0.026166 DATP + 0.027017 DCTP + 0.027017 DGTP + 0.026166 DTTP + 0.000223 Flavin adenine dinucleotide oxidized + 0.006715 Fe2+ + 0.007808 Iron (Fe3+) + 0.26316 L-Glutamine + 0.26316 L-Glutamate + 0.612638 Glycine + 0.215096 GTP + 48.6015 H2O + 0.094738 L-Histidine + 0.290529 L-Isoleucine + 0.195193 Potassium + 0.450531 L-Leucine + 0.343161 L-Lysine + 0.153686 L-Methionine + 0.008675 Magnesium + 0.000223 5,10-Methylenetetrahydrofolate + 0.000691 Manganese + 0.0001 Menaquinol 8 + 0.001831 Nicotinamide adenine dinucleotide + 0.000447 Nicotinamide adenine dinucleotide phosphate + 0.185265 L-Phenylalanine + 0.221055 L-Proline + 0.000223 Pyridoxal 5'-phosphate + 0.000223 Riboflavin C17H20N4O6 + 0.215792 L-Serine + 0.004338 Sulfate + 0.000223 5,6,7,8-Tetrahydrofolate + 0.000223 Thiamine diphosphate + 0.253687 L-Threonine + 0.056843 L-Tryptophan + 0.137896 L-Tyrosine + 0.1 Undecaprenyl-diphospho-N-acetylmuramoyl-(N-acetylglucosamine)-L-ala-D-glu-meso-2,6-diaminopimeloyl-D-ala-D-ala + 0.144104 UTP + 0.423162 L-Valine + 0.000341 Zinc => 53.95 ADP + 53.95 H+ + 53.9457 Phosphate + 0.773903 Diphosphate